A KEGG organism pathway
Organism: Wigglesworthia glossinidia endosymbiont of Glossina morsitans morsitan (Prokaryotes > Bacteria > Enterobacteria > Wigglesworthia) (part 4 of 4)
Genes are placed on KEGG's reference pathway by orthology. The organism may not use every step.

Further reactions:
L-erythro-4-Hydroxyglutamate <=> L-1-Pyrroline-3-hydroxy-5-carboxylate. L-1-Pyrroline-3-hydroxy-5-carboxylate + NAD+ + 2 H2O <=> L-erythro-4-Hydroxyglutamate + NADH + H+ (R04444, EC 1.2.1.88). Catalysed by RHH-type transcriptional regulator, proline utilization regulon repressor / proline dehydrogenase / delta 1-pyrroline-5-carboxylate dehydrogenase: putA.
L-erythro-4-Hydroxyglutamate <=> L-1-Pyrroline-3-hydroxy-5-carboxylate. L-1-Pyrroline-3-hydroxy-5-carboxylate + NADP+ + 2 H2O <=> L-erythro-4-Hydroxyglutamate + NADPH + H+ (R04445, EC 1.2.1.88). Catalysed by RHH-type transcriptional regulator, proline utilization regulon repressor / proline dehydrogenase / delta 1-pyrroline-5-carboxylate dehydrogenase: putA.
L-erythro-4-Hydroxyglutamate <=> L-4-Hydroxyglutamate semialdehyde. L-erythro-4-Hydroxyglutamate + NADH + H+ <=> L-4-Hydroxyglutamate semialdehyde + NAD+ + H2O (R05051, EC 1.2.1.88). Catalysed by RHH-type transcriptional regulator, proline utilization regulon repressor / proline dehydrogenase / delta 1-pyrroline-5-carboxylate dehydrogenase: putA.
Pyruvate <=> Acetyl-CoA. Pyruvate + CoA + NAD+ <=> Acetyl-CoA + CO2 + NADH + H+ (R00209, EC 1.2.1.104). Catalysed by pyruvate dehydrogenase E1 component: aceE (WIGMOR_0447); dihydrolipoyl dehydrogenase: lpd; pyruvate dehydrogenase E2 component (dihydrolipoyllysine-residue acetyltransferase): aceF (WIGMOR_0448).
L-Cysteate <=> 3-Sulfopyruvate. L-Cysteate + 2-Oxoglutarate <=> 3-Sulfopyruvate + L-Glutamate (R02433, EC 2.6.1.1). Catalysed by aspartate aminotransferase: aspC.
D-Alanine <=> D-Alanyl-D-alanine. ATP + 2 D-Alanine <=> ADP + Orthophosphate + D-Alanyl-D-alanine (R01150, EC 6.3.2.4). Catalysed by D-alanine-D-alanine ligase: ddlA (WIGMOR_0569).
3-Sulfinylpyruvate <=> 3-Sulfino-L-alanine. 3-Sulfino-L-alanine + 2-Oxoglutarate <=> 3-Sulfinylpyruvate + L-Glutamate (R02619, EC 2.6.1.1). Catalysed by aspartate aminotransferase: aspC.
L-Cysteine + [Enzyme]-cysteine <=> [Enzyme]-S-sulfanylcysteine. [Enzyme]-cysteine + L-Cysteine <=> [Enzyme]-S-sulfanylcysteine + L-Alanine (R07460, EC 2.8.1.7). Catalysed by cysteine desulfurase: iscS (WIGMOR_0494).
Mercaptopyruvate <=> L-Cysteine. L-Cysteine + 2-Oxoglutarate <=> Mercaptopyruvate + Glutamate (R00896, EC 2.6.1.1). Catalysed by aspartate aminotransferase: aspC.
Phosphoenolpyruvate <=> Pyruvate. Nucleoside triphosphate + Pyruvate <=> NDP + Phosphoenolpyruvate (R02320, EC 2.7.1.40). Catalysed by pyruvate kinase: pykA.
2-Oxoglutarate <=> Succinyl-CoA. 2-Oxoglutarate + CoA + NAD+ <=> Succinyl-CoA + CO2 + NADH + H+ (R08549, EC 1.2.1.105). Catalysed by 2-oxoglutarate dehydrogenase E1 component: sucA; dihydrolipoyl dehydrogenase: lpd; 2-oxoglutarate dehydrogenase E2 component (dihydrolipoamide succinyltransferase): sucB.
Itaconate <=> Itaconyl-CoA. ATP + Itaconate + CoA <=> ADP + Orthophosphate + Itaconyl-CoA (R02404, EC 6.2.1.5). Catalysed by succinyl-CoA synthetase alpha subunit: sucD; succinyl-CoA synthetase beta subunit: sucC.
GDP <=> GTP. GTP + Pyruvate <=> GDP + Phosphoenolpyruvate (R00430, EC 2.7.1.40). Catalysed by pyruvate kinase: pykA.
Xanthosine 5'-phosphate <=> Xanthosine. Xanthosine 5'-phosphate + H2O <=> Xanthosine + Orthophosphate (R02719, EC 3.1.3.5). Catalysed by 5'/3'-nucleotidase: surE.
dGTP <=> dGMP. dGTP + H2O <=> dGMP + Diphosphate (R01855, EC 3.6.1.-). Catalysed by XTP/dITP diphosphohydrolase: yggV (WIGMOR_0082).
Deoxyguanosine <=> dGMP. dGMP + H2O <=> Deoxyguanosine + Orthophosphate (R01968, EC 3.1.3.5). Catalysed by 5'/3'-nucleotidase: surE.
Dihydrofolate <=> Folate. Dihydrofolate + NAD+ <=> Folate + NADH + H+ (R02235, EC 1.5.1.3). Catalysed by dihydrofolate reductase: folA.
Folate <=> Tetrahydrofolate. Tetrahydrofolate + 2 NAD+ <=> Folate + 2 NADH + 2 H+ (R00937, EC 1.5.1.3). Catalysed by dihydrofolate reductase: folA.
Tetrahydrofolate <=> 10-Formyltetrahydrofolate. 10-Formyltetrahydrofolate + H2O <=> Formate + Tetrahydrofolate (R00944, EC 3.5.1.10). Catalysed by formyltetrahydrofolate deformylase: purU (WIGMOR_0396).
Tetrahydrofolate <=> 10-Formyltetrahydrofolate. L-Methionyl-tRNA + 10-Formyltetrahydrofolate <=> Tetrahydrofolate + N-Formylmethionyl-tRNA (R03940, EC 2.1.2.9). Catalysed by methionyl-tRNA formyltransferase: fmt (WIGMOR_0263).
Folate <=> Tetrahydrofolate. Tetrahydrofolate + 2 NADP+ <=> Folate + 2 NADPH + 2 H+ (R00940, EC 1.5.1.3). Catalysed by dihydrofolate reductase: folA.
Dihydrofolate <=> Folate. Dihydrofolate + NADP+ <=> Folate + NADPH + H+ (R02236, EC 1.5.1.3). Catalysed by dihydrofolate reductase: folA.
P1,P4-Bis(5'-adenosyl)tetraphosphate <=> ADP. P1,P4-Bis(5'-adenosyl)tetraphosphate + H2O <=> 2 ADP (R00125, EC 3.6.1.41). Catalysed by bis(5'-nucleosyl)-tetraphosphatase (symmetrical): apaH (WIGMOR_0023).
dATP <=> dADP. dATP + Pyruvate <=> dADP + Phosphoenolpyruvate (R01138, EC 2.7.1.40). Catalysed by pyruvate kinase: pykA.
dADP <=> dAMP. ATP + dAMP <=> ADP + dADP (R01547, EC 2.7.4.3). Catalysed by adenylate kinase: adk.
dAMP <=> Deoxyadenosine. dAMP + H2O <=> Deoxyadenosine + Orthophosphate (R02088, EC 3.1.3.5). Catalysed by 5'/3'-nucleotidase: surE.
Dimethylallyl diphosphate <=> tRNA containing 6-isopentenyladenosine. Dimethylallyl diphosphate + tRNA adenine <=> Diphosphate + tRNA containing 6-isopentenyladenosine (R01122, EC 2.5.1.75). Catalysed by tRNA dimethylallyltransferase: miaA (WIGMOR_0600).
D-Fructose 1-phosphate <=> Glycerone phosphate. D-Fructose 1-phosphate <=> Glycerone phosphate + D-Glyceraldehyde (R02568, EC 4.1.2.13). Catalysed by fructose-bisphosphate aldolase, class II: fbaA.
CMP <=> Cytidine. CMP + H2O <=> Cytidine + Orthophosphate (R00511, EC 3.1.3.5). Catalysed by 5'/3'-nucleotidase: surE.
CDP <=> CMP. ATP + CMP <=> ADP + CDP (R00512, EC 2.7.4.25). Catalysed by CMP/dCMP kinase: cmk (WIGMOR_0273).
dCTP <=> dUTP. dCTP + H2O <=> dUTP + Ammonia (R02325, EC 3.5.4.13). Catalysed by dCTP deaminase: dcd (WIGMOR_0213).
dUDP <=> dUMP. ATP + dUMP <=> ADP + dUDP (R02098, EC 2.7.4.9). Catalysed by dTMP kinase: tmk.
L-Serine <=> 5,10-Methylenetetrahydromethanopterin. L-Serine + 5,6,7,8-Tetrahydromethanopterin <=> 5,10-Methylenetetrahydromethanopterin + Glycine + H2O (R09099, EC 2.1.2.1). Catalysed by glycine hydroxymethyltransferase: glyA.
Uroporphyrinogen I <=> Coproporphyrinogen I. Uroporphyrinogen I <=> Coproporphyrinogen I + 4 CO2 (R04972, EC 4.1.1.37). Catalysed by uroporphyrinogen decarboxylase: hemE.
Heme <=> Heme O. Heme + H2O + trans,trans-Farnesyl diphosphate <=> Heme O + Diphosphate (R07411, EC 2.5.1.141). Catalysed by heme o synthase: cyoE (WIGMOR_0632).
Hydroxyproline <=> L-1-Pyrroline-3-hydroxy-5-carboxylate. Hydroxyproline + NAD+ <=> L-1-Pyrroline-3-hydroxy-5-carboxylate + NADH + H+ (R03291, EC 1.5.1.2). Catalysed by pyrroline-5-carboxylate reductase: WIGMOR_0083.
Hydroxyproline <=> L-1-Pyrroline-3-hydroxy-5-carboxylate. Hydroxyproline + NADP+ <=> L-1-Pyrroline-3-hydroxy-5-carboxylate + NADPH + H+ (R03293, EC 1.5.1.2). Catalysed by pyrroline-5-carboxylate reductase: WIGMOR_0083.
alpha-D-Ribose 1-phosphate <=> D-Ribose 5-phosphate (R01057, EC 5.4.2.2). Catalysed by phosphoglucomutase: pgm.
UMP <=> Uridine. UMP + H2O <=> Uridine + Orthophosphate (R00963, EC 3.1.3.5). Catalysed by 5'/3'-nucleotidase: surE.
Riboflavin <=> FMN. FMN + H2O <=> Riboflavin + Orthophosphate (R00548, EC 3.1.3.102). Catalysed by FMN hydrolase / 5-amino-6-(5-phospho-D-ribitylamino)uracil phosphatase: yigB.
Thiamin diphosphate <=> Thiamin triphosphate. Thiamin diphosphate + ADP <=> Thiamin triphosphate + AMP (R11319, EC 2.7.4.3). Catalysed by adenylate kinase: adk.
Inositol 1-phosphate <=> myo-Inositol. Inositol 1-phosphate + H2O <=> myo-Inositol + Orthophosphate (R01185, EC 3.1.3.25). Catalysed by myo-inositol-1(or 4)-monophosphatase: suhB.
2-Polyprenyl-6-methoxyphenol <=> 2-Polyprenyl-6-methoxy-1,4-benzoquinone. 2-Polyprenyl-6-methoxyphenol + Oxygen <=> 2-Polyprenyl-6-methoxy-1,4-benzoquinone + H2O (R08773, EC 1.14.13.-). Catalysed by 2-octaprenyl-6-methoxyphenol hydroxylase: ubiH.
2-Polyprenyl-6-methoxy-1,4-benzoquinone <=> 2-Polyprenyl-3-methyl-6-methoxy-1,4-benzoquinone. 2-Polyprenyl-6-methoxy-1,4-benzoquinone + S-Adenosyl-L-methionine <=> 2-Polyprenyl-3-methyl-6-methoxy-1,4-benzoquinone + S-Adenosyl-L-homocysteine (R08774). Catalysed by demethylmenaquinone methyltransferase / 2-methoxy-6-polyprenyl-1,4-benzoquinol methylase: ubiE.
2-Polyprenyl-3-methyl-6-methoxy-1,4-benzoquinone <=> 2-Polyprenyl-3-methyl-5-hydroxy-6-methoxy-1,4-benzoquinone. 2-Polyprenyl-3-methyl-6-methoxy-1,4-benzoquinone + Reduced acceptor + Oxygen <=> 2-Polyprenyl-3-methyl-5-hydroxy-6-methoxy-1,4-benzoquinone + Acceptor + H2O (R08775, EC 1.14.13.-). Catalysed by 3-demethoxyubiquinol 3-hydroxylase: ubiF.
Links Ubiquinol and Ubiquinone. 2 Ubiquinol + Oxygen + 8 H+ <=> 2 Ubiquinone + 2 H2O + 8 H+ (R11335, EC 7.1.1.3). Catalysed by cytochrome o ubiquinol oxidase subunit II: cyoA (WIGMOR_0636); cytochrome o ubiquinol oxidase subunit I: cyoB (WIGMOR_0635).
meso-2,6-Diaminoheptanedioate <=> UDP-N-acetylmuramoyl-L-alanyl-gamma-D-glutamyl-meso-2,6-diaminopimelate. ATP + UDP-N-acetylmuramoyl-L-alanyl-D-glutamate + meso-2,6-Diaminoheptanedioate <=> ADP + Orthophosphate + UDP-N-acetylmuramoyl-L-alanyl-gamma-D-glutamyl-meso-2,6-diaminopimelate (R02788, EC 6.3.2.13). Catalysed by UDP-N-acetylmuramoyl-L-alanyl-D-glutamate--2,6-diaminopimelate ligase: murE (WIGMOR_0574).
UDP-N-acetylmuramoyl-L-alanyl-gamma-D-glutamyl-meso-2,6-diaminopimelate <=> UDP-N-acetylmuramoyl-L-alanyl-D-glutamyl-6-carboxy-L-lysyl-D-alanyl-D-alanine. ATP + UDP-N-acetylmuramoyl-L-alanyl-gamma-D-glutamyl-meso-2,6-diaminopimelate + D-Alanyl-D-alanine <=> ADP + Orthophosphate + UDP-N-acetylmuramoyl-L-alanyl-D-glutamyl-6-carboxy-L-lysyl-D-alanyl-D-alanine (R04617, EC 6.3.2.10). Catalysed by UDP-N-acetylmuramoyl-tripeptide--D-alanyl-D-alanine ligase: murF (WIGMOR_0575).
UDP-N-acetylmuramoyl-L-alanyl-D-glutamyl-6-carboxy-L-lysyl-D-alanyl-D-alanine <=> Undecaprenyl-diphospho-N-acetylmuramoyl-L-alanyl-D-glutamyl-meso-2,6-diaminopimeloyl-D-alanyl-D-alanine. UDP-N-acetylmuramoyl-L-alanyl-D-glutamyl-6-carboxy-L-lysyl-D-alanyl-D-alanine + di-trans,poly-cis-Undecaprenyl phosphate <=> UMP + Undecaprenyl-diphospho-N-acetylmuramoyl-L-alanyl-D-glutamyl-meso-2,6-diaminopimeloyl-D-alanyl-D-alanine (R05630, EC 2.7.8.13). Catalysed by phospho-N-acetylmuramoyl-pentapeptide-transferase: mraY (WIGMOR_0576).
Undecaprenyl-diphospho-N-acetylmuramoyl-L-alanyl-D-glutamyl-meso-2,6-diaminopimeloyl-D-alanyl-D-alanine <=> Undecaprenyl-diphospho-N-acetylmuramoyl-(N-acetylglucosamine)-L-alanyl-D-glutamyl-meso-2,6-diaminopimeloyl-D-alanyl-D-alanine. Undecaprenyl-diphospho-N-acetylmuramoyl-L-alanyl-D-glutamyl-meso-2,6-diaminopimeloyl-D-alanyl-D-alanine + UDP-N-acetyl-alpha-D-glucosamine <=> Undecaprenyl-diphospho-N-acetylmuramoyl-(N-acetylglucosamine)-L-alanyl-D-glutamyl-meso-2,6-diaminopimeloyl-D-alanyl-D-alanine + UDP (R05032, EC 2.4.1.227). Catalysed by UDP-N-acetylglucosamine--N-acetylmuramyl-(pentapeptide) pyrophosphoryl-undecaprenol N-acetylglucosamine transferase: murG (WIGMOR_0579).
Nicotinate D-ribonucleotide <=> Nicotinate D-ribonucleoside. Nicotinate D-ribonucleotide + H2O <=> Nicotinate D-ribonucleoside + Orthophosphate (R03346, EC 3.1.3.5). Catalysed by 5'/3'-nucleotidase: surE.
NAD+ <=> NADP+. ATP + NAD+ <=> ADP + NADP+ (R00104, EC 2.7.1.23). Catalysed by NAD+ kinase: nadK (WIGMOR_0117).
dGDP <=> dGTP. dGTP + Pyruvate <=> dGDP + Phosphoenolpyruvate (R01858, EC 2.7.1.40). Catalysed by pyruvate kinase: pykA.
dGDP <=> dGMP. ATP + dGMP <=> ADP + dGDP (R02090, EC 2.7.4.8). Catalysed by guanylate kinase: gmk.
dCDP <=> dCMP. ATP + dCMP <=> ADP + dCDP (R01665, EC 2.7.4.25). Catalysed by CMP/dCMP kinase: cmk.
L-Alanine <=> D-Alanine (R00401, EC 5.1.1.1). Catalysed by alanine racemase: dadX (WIGMOR_0390).
Pyridoxal phosphate <=> Pyridoxamine phosphate. Pyridoxamine phosphate + H2O + Oxygen <=> Pyridoxal phosphate + Ammonia + Hydrogen peroxide (R00277, EC 1.4.3.5). Catalysed by pyridoxamine 5'-phosphate oxidase: pdxH.
Thymidine <=> dTMP. dTMP + H2O <=> Thymidine + Orthophosphate (R01569, EC 3.1.3.5). Catalysed by 5'/3'-nucleotidase: surE.
7,8-Diaminononanoate <=> 8-Amino-7-(carboxyamino)nonanoate. 7,8-Diaminononanoate + CO2 <=> 8-Amino-7-(carboxyamino)nonanoate (R12933, EC 6.3.3.3). Catalysed by dethiobiotin synthetase: bioD.
Biotin <=> Biotinyl-5'-AMP. ATP + Biotin <=> Diphosphate + Biotinyl-5'-AMP (R01074, EC 6.3.4.15). Catalysed by BirA family transcriptional regulator, biotin operon repressor / biotin---[acetyl-CoA-carboxylase] ligase: birA (WIGMOR_0242).
Biotinyl-5'-AMP <=> Holo-[carboxylase]. Biotinyl-5'-AMP + Apo-[carboxylase] <=> AMP + Holo-[carboxylase] (R05145, EC 6.3.4.15). Catalysed by BirA family transcriptional regulator, biotin operon repressor / biotin---[acetyl-CoA-carboxylase] ligase: birA.
Tetrahydrobiopterin <=> 7,8-Dihydrobiopterin. Tetrahydrobiopterin + NADP+ <=> 7,8-Dihydrobiopterin + NADPH + H+ (R11765, EC 1.5.1.3). Catalysed by dihydrofolate reductase: folA.
Reduced FMN <=> Prenylated FMNH2. Dimethylallyl phosphate + Reduced FMN <=> Prenylated FMNH2 + Orthophosphate (R11225, EC 2.5.1.129). Catalysed by flavin prenyltransferase: ubiX.
Propanoate <=> Propanoyl phosphate. ATP + Propanoate <=> ADP + Propanoyl phosphate (R01353, EC 2.7.2.1). Catalysed by acetate kinase: ackA.
myo-Inositol 4-phosphate <=> myo-Inositol. myo-Inositol 4-phosphate + H2O <=> myo-Inositol + Orthophosphate (R01186, EC 3.1.3.25). Catalysed by myo-inositol-1(or 4)-monophosphatase: suhB.
L-Glutamate 5-semialdehyde <=> L-Glutamate. L-Glutamate 5-semialdehyde + NAD+ + H2O <=> L-Glutamate + NADH + H+ (R00245, EC 1.2.1.88). Catalysed by RHH-type transcriptional regulator, proline utilization regulon repressor / proline dehydrogenase / delta 1-pyrroline-5-carboxylate dehydrogenase: putA.
sn-Glycerol 3-phosphate <=> Glycerone phosphate. sn-Glycerol 3-phosphate + NAD+ <=> Glycerone phosphate + NADH + H+ (R00842, EC 1.1.1.94). Catalysed by glycerol-3-phosphate dehydrogenase (NAD(P)+): gpsA (WIGMOR_0210).
sn-Glycerol 3-phosphate <=> Glycerone phosphate. sn-Glycerol 3-phosphate + NADP+ <=> Glycerone phosphate + NADPH + H+ (R00844, EC 1.1.1.94). Catalysed by glycerol-3-phosphate dehydrogenase (NAD(P)+): gpsA.
CDP-diacylglycerol <=> Phosphatidylglycerophosphate. CDP-diacylglycerol + sn-Glycerol 3-phosphate <=> CMP + Phosphatidylglycerophosphate (R01801, EC 2.7.8.5). Catalysed by CDP-diacylglycerol---glycerol-3-phosphate 3-phosphatidyltransferase: pgsA (WIGMOR_0455).
Phosphatidylglycerophosphate <=> Phosphatidylglycerol. Phosphatidylglycerophosphate + H2O <=> Phosphatidylglycerol + Orthophosphate (R02029, EC 3.1.3.27). Catalysed by phosphatidylglycerophosphatase A: pgpA (WIGMOR_0292).
Cardiolipin <=> Phosphatidylglycerol. 2 Phosphatidylglycerol <=> Cardiolipin + Glycerol (R07390, EC 2.7.8.-). Catalysed by cardiolipin synthase A/B: cls (WIGMOR_0400).
D-Glucose 6-phosphate <=> D-Fructose 6-phosphate (R00771, EC 5.3.1.9). Catalysed by glucose-6-phosphate isomerase: pgi.
Cys-Gly <=> Glycine + L-Cysteine. Cys-Gly + H2O <=> L-Cysteine + Glycine (R00899, EC 3.4.11.1). Catalysed by leucyl aminopeptidase: pepA (WIGMOR_0300).
R-S-Cysteinylglycine <=> S-Substituted L-cysteine. R-S-Cysteinylglycine + H2O <=> S-Substituted L-cysteine + Glycine (R04951, EC 3.4.11.1). Catalysed by leucyl aminopeptidase: pepA.
L-Asparagine <=> L-Aspartate. ATP + L-Aspartate + L-Glutamine + H2O <=> AMP + Diphosphate + L-Asparagine + L-Glutamate (R00578, EC 6.3.5.4). Catalysed by asparagine synthase (glutamine-hydrolysing): asnB (WIGMOR_0157).
ITP <=> IMP. ITP + H2O <=> IMP + Diphosphate (R00720, EC 3.6.1.66). Catalysed by XTP/dITP diphosphohydrolase: yggV.
ITP <=> IDP. ATP + IDP <=> ADP + ITP (R00722, EC 2.7.4.6). Catalysed by nucleoside-diphosphate kinase: ndk.
Acyl-[acyl-carrier protein] <=> trans-2,3-Dehydroacyl-[acyl-carrier protein]. Acyl-[acyl-carrier protein] + NADP+ <=> trans-2,3-Dehydroacyl-[acyl-carrier protein] + NADPH + H+ (R01404, EC 1.3.1.10). Catalysed by enoyl-[acyl-carrier protein] reductase I: fabI.
Deoxycytidine <=> dCMP. dCMP + H2O <=> Deoxycytidine + Orthophosphate (R01664, EC 3.1.3.5). Catalysed by 5'/3'-nucleotidase: surE.
Pyridoxal <=> Pyridoxamine. Pyridoxamine + H2O + Oxygen <=> Pyridoxal + Ammonia + Hydrogen peroxide (R01710, EC 1.4.3.5). Catalysed by pyridoxamine 5'-phosphate oxidase: pdxH.
Pyridoxal <=> Pyridoxine. Pyridoxine + Oxygen <=> Pyridoxal + Hydrogen peroxide (R01711, EC 1.4.3.5). Catalysed by pyridoxamine 5'-phosphate oxidase: pdxH.
(R)-S-Lactoylglutathione <=> (R)-Lactate. (R)-S-Lactoylglutathione + H2O <=> Glutathione + (R)-Lactate (R01736, EC 3.1.2.6). Catalysed by hydroxyacylglutathione hydrolase: gloB (WIGMOR_0071), ycbL (WIGMOR_0663).
Nicotinamide-beta-riboside <=> Nicotinamide D-ribonucleotide. Nicotinamide D-ribonucleotide + H2O <=> Nicotinamide-beta-riboside + Orthophosphate (R02323, EC 3.1.3.5). Catalysed by 5'/3'-nucleotidase: surE.
Nicotinamide D-ribonucleotide <=> NAD+. ATP + Nicotinamide D-ribonucleotide <=> Diphosphate + NAD+ (R00137, EC 2.7.7.18). Catalysed by nicotinate-nucleotide adenylyltransferase: nadD.
Deoxyuridine <=> dUMP. dUMP + H2O <=> Deoxyuridine + Orthophosphate (R02102, EC 3.1.3.5). Catalysed by 5'/3'-nucleotidase: surE.
beta-D-Fructose 6-phosphate <=> alpha-D-Glucose 6-phosphate. alpha-D-Glucose 6-phosphate <=> beta-D-Fructose 6-phosphate (R02740, EC 5.3.1.9). Catalysed by glucose-6-phosphate isomerase: pgi.
3-Oxoacyl-[acyl-carrier protein] <=> (3R)-3-Hydroxyacyl-[acyl-carrier protein]. (3R)-3-Hydroxyacyl-[acyl-carrier protein] + NADP+ <=> 3-Oxoacyl-[acyl-carrier protein] + NADPH + H+ (R02767, EC 1.1.1.100). Catalysed by 3-oxoacyl-[acyl-carrier protein] reductase: fabG.
(3R)-3-Hydroxyacyl-[acyl-carrier protein] <=> trans-2,3-Dehydroacyl-[acyl-carrier protein]. (3R)-3-Hydroxyacyl-[acyl-carrier protein] <=> trans-2,3-Dehydroacyl-[acyl-carrier protein] + H2O (R10208, EC 4.2.1.59). Catalysed by 3-hydroxyacyl-[acyl-carrier protein] dehydratase / trans-2-decenoyl-[acyl-carrier protein] isomerase: fabA; 3-hydroxyacyl-[acyl-carrier-protein] dehydratase: fabZ.
UDP-N-acetylmuramoyl-L-alanine <=> UDP-N-acetylmuramoyl-L-alanyl-D-glutamate. ATP + UDP-N-acetylmuramoyl-L-alanine + D-Glutamate <=> ADP + Orthophosphate + UDP-N-acetylmuramoyl-L-alanyl-D-glutamate (R02783, EC 6.3.2.9). Catalysed by UDP-N-acetylmuramoylalanine--D-glutamate ligase: murD (WIGMOR_0577).
UDP-N-acetylmuramoyl-L-alanyl-gamma-D-glutamyl-L-lysine <=> UDPMurNAc(oyl-L-Ala-D-gamma-Glu-L-Lys-D-Ala-D-Ala). ATP + UDP-N-acetylmuramoyl-L-alanyl-gamma-D-glutamyl-L-lysine + D-Alanyl-D-alanine <=> ADP + Orthophosphate + UDPMurNAc(oyl-L-Ala-D-gamma-Glu-L-Lys-D-Ala-D-Ala) (R04573, EC 6.3.2.10). Catalysed by UDP-N-acetylmuramoyl-tripeptide--D-alanyl-D-alanine ligase: murF.
UDPMurNAc(oyl-L-Ala-D-gamma-Glu-L-Lys-D-Ala-D-Ala) <=> MurAc(oyl-L-Ala-D-gamma-Glu-L-Lys-D-Ala-D-Ala)-diphospho-undecaprenol. UDPMurNAc(oyl-L-Ala-D-gamma-Glu-L-Lys-D-Ala-D-Ala) + di-trans,poly-cis-Undecaprenyl phosphate <=> UMP + MurAc(oyl-L-Ala-D-gamma-Glu-L-Lys-D-Ala-D-Ala)-diphospho-undecaprenol (R05629, EC 2.7.8.13). Catalysed by phospho-N-acetylmuramoyl-pentapeptide-transferase: mraY.
MurAc(oyl-L-Ala-D-gamma-Glu-L-Lys-D-Ala-D-Ala)-diphospho-undecaprenol <=> Undecaprenyl-diphospho-N-acetylmuramoyl-(N-acetylglucosamine)-L-alanyl-gamma-D-glutamyl-L-lysyl-D-alanyl-D-alanine. MurAc(oyl-L-Ala-D-gamma-Glu-L-Lys-D-Ala-D-Ala)-diphospho-undecaprenol + UDP-N-acetyl-alpha-D-glucosamine <=> Undecaprenyl-diphospho-N-acetylmuramoyl-(N-acetylglucosamine)-L-alanyl-gamma-D-glutamyl-L-lysyl-D-alanyl-D-alanine + UDP (R05662, EC 2.4.1.227). Catalysed by UDP-N-acetylglucosamine--N-acetylmuramyl-(pentapeptide) pyrophosphoryl-undecaprenol N-acetylglucosamine transferase: murG.
XTP <=> Xanthosine 5'-phosphate. XTP + H2O <=> Xanthosine 5'-phosphate + Diphosphate (R02720, EC 3.6.1.66). Catalysed by XTP/dITP diphosphohydrolase: yggV.
Pantetheine <=> Pantetheine 4'-phosphate. ATP + Pantetheine <=> ADP + Pantetheine 4'-phosphate (R02971, EC 2.7.1.33). Catalysed by type I pantothenate kinase: coaA.
UDP-N-acetylmuramoyl-L-alanine <=> UDP-N-acetylmuramate. ATP + UDP-N-acetylmuramate + L-Alanine <=> ADP + Orthophosphate + UDP-N-acetylmuramoyl-L-alanine (R03193, EC 6.3.2.8). Catalysed by UDP-N-acetylmuramate--alanine ligase: murC (WIGMOR_0580).
3'-AMP <=> Adenosine. 3'-AMP + H2O <=> Adenosine + Orthophosphate (R01562, EC 3.1.3.6). Catalysed by 5'/3'-nucleotidase: surE.
3'-UMP <=> Uridine. 3'-UMP + H2O <=> Uridine + Orthophosphate (R01877, EC 3.1.3.6). Catalysed by 5'/3'-nucleotidase: surE.
Carbamate <=> Carbamoyl phosphate. ATP + Carbamate <=> ADP + Carbamoyl phosphate (R01395, EC 6.3.5.5). Catalysed by carbamoyl-phosphate synthase large subunit: carB; carbamoyl-phosphate synthase small subunit: carA.
L-Selenocysteine <=> L-Alanine + Hydrogen selenide. L-Selenocysteine + Reduced acceptor <=> Hydrogen selenide + L-Alanine + Acceptor (R03599, EC 4.4.1.16). Catalysed by cysteine desulfurase / selenocysteine lyase: sufS (WIGMOR_0410).
Glutaminyl-tRNA <=> L-Glutamine. ATP + L-Glutamine + tRNA(Gln) <=> AMP + Diphosphate + Glutaminyl-tRNA (R03652, EC 6.1.1.18). Catalysed by glutaminyl-tRNA synthetase: glnS (WIGMOR_0489).
3'-CMP <=> Cytidine. 3'-CMP + H2O <=> Cytidine + Orthophosphate (R02370, EC 3.1.3.6). Catalysed by 5'/3'-nucleotidase: surE.
L-Selenomethionine <=> Selenomethionyl-tRNA(Met). ATP + L-Selenomethionine + tRNA(Met) <=> AMP + Diphosphate + Selenomethionyl-tRNA(Met) (R04773, EC 6.1.1.10). Catalysed by methionyl-tRNA synthetase: metG (WIGMOR_0214).
Guanosine 3'-phosphate <=> Guanosine. Guanosine 3'-phosphate + H2O <=> Guanosine + Orthophosphate (R02148, EC 3.1.3.6). Catalysed by 5'/3'-nucleotidase: surE.
(S)-2-Aminobutanoate <=> gamma-L-Glutamyl-L-2-aminobutyrate. ATP + L-Glutamate + (S)-2-Aminobutanoate <=> ADP + Orthophosphate + gamma-L-Glutamyl-L-2-aminobutyrate (R10993, EC 6.3.2.2). Catalysed by glutamate---cysteine ligase: gshA.
gamma-L-Glutamyl-L-2-aminobutyrate <=> Ophthalmate. ATP + gamma-L-Glutamyl-L-2-aminobutyrate + Glycine <=> ADP + Orthophosphate + Ophthalmate (R10994, EC 6.3.2.3). Catalysed by glutathione synthase: gshB.
Acyl-[acyl-carrier protein] + Malonyl-[acyl-carrier protein] <=> 3-Oxoacyl-[acyl-carrier protein] + CO2 + Acyl-carrier protein (R02768, EC 2.3.1.41). Catalysed by 3-oxoacyl-[acyl-carrier-protein] synthase I: fabB.

Other genes on the map:
atpB (WIGMOR_0002): F0 sector of membrane-bound ATP synthase, subunit a [K02108]
atpF (WIGMOR_0004): F0 sector of membrane-bound ATP synthase, subunit b [K02109]
atpE (WIGMOR_0003): F0 sector of membrane-bound ATP synthase, subunit c [K02110]
atpA (WIGMOR_0006): F1 sector of membrane-bound ATP synthase, alpha subunit [K02111; EC 7.1.2.2, 7.2.2.1]
atpD (WIGMOR_0008): F1 sector of membrane-bound ATP synthase, beta subunit [K02112; EC 7.1.2.2, 7.2.2.1]
atpH (WIGMOR_0005): ATP synthase delta chain [K02113]
atpC (WIGMOR_0009): F1 sector of membrane-bound ATP synthase, epsilon subunit [K02114]
atpG (WIGMOR_0007): F1 sector of membrane-bound ATP synthase, gamma subunit [K02115]
cyoC (WIGMOR_0634): cytochrome o ubiquinol oxidase subunit III [K02299]
cyoD (WIGMOR_0633): cytochrome o ubiquinol oxidase subunit IV [K02300]
ftsI (WIGMOR_0573): septal peptidoglycan synthesis transpeptidase (penicillin-binding protein 3) [K03587; EC 3.4.16.4]
ndh (WIGMOR_0104): respiratory NADH dehydrogenase 2/cupric reductase [K03885; EC 1.6.5.9]
mrcB (WIGMOR_0148): penicillin-binding protein 1B (PBP1B) [K05365; EC 2.4.99.28, 3.4.16.4]
mrdA (WIGMOR_0611): transpeptidase involved in peptidoglycan synthesis (penicillin-binding protein 2) [K05515; EC 3.4.16.4]
dacA (WIGMOR_0609): D-alanyl-D-alanine carboxypeptidase (penicillin-binding protein 5) [K07258; EC 3.4.16.4]

Name of this pathway: Metabolic pathways - Wigglesworthia glossinidia endosymbiont of Glossina morsitans morsitan
KEGG pathway wgl01100

Modules complete in this genome:
Shikimate pathway, phosphoenolpyruvate + erythrose-4P => chorismate (M00022)
Riboflavin biosynthesis, plants and bacteria, GTP => riboflavin/FMN/FAD (M00125)
De novo purine biosynthesis, PRPP + glutamine => IMP (M00048)
Adenine ribonucleotide biosynthesis, IMP => ADP,ATP (M00049)
Guanine ribonucleotide biosynthesis, IMP => GDP,GTP (M00050)
De novo pyrimidine biosynthesis, glutamine (+ PRPP) => UMP (M00051)
Deoxyribonucleotide biosynthesis, ADP/GDP/CDP/UDP => dATP/dGTP/dCTP/dUTP (M00053)
Succinate dehydrogenase, prokaryotes (M00149)
Citrate cycle, second carbon oxidation, 2-oxoglutarate => oxaloacetate (M00011)
Glycolysis, core module involving three-carbon compounds (M00002)
Gluconeogenesis, oxaloacetate => fructose-6P (M00003)
PRPP biosynthesis, ribose-5P => PRPP (M00005)
Glutathione biosynthesis, glutamate => glutathione (M00118)
Pentose phosphate pathway, non-oxidative phase, fructose-6P => ribose-5P (M00007)
Coenzyme A biosynthesis, pantothenate => CoA (M00120)
Heme biosynthesis, plants and bacteria, glutamate => heme (M00121)
Biotin biosynthesis, pimeloyl-ACP/CoA => biotin (M00123)
Cytochrome o ubiquinol oxidase (M00417)
Pimeloyl-ACP biosynthesis, BioC-BioH pathway, malonyl-ACP => pimeloyl-ACP (M00572)
F-type ATPase, prokaryotes and chloroplasts (M00157)
Phosphate acetyltransferase-acetate kinase pathway, acetyl-CoA => acetate (M00579)
Fatty acid biosynthesis, elongation (M00083)
Pyruvate oxidation, pyruvate => acetyl-CoA (M00307)
Lipoic acid biosynthesis, plants and bacteria, octanoyl-ACP => dihydrolipoyl-E2/H (M00881)
Pyrimidine deoxyribonucleotide biosynthesis, UDP => dTTP (M00938)
Proline degradation, proline => glutamate (M00970)
UDP-GlcNAc biosynthesis, prokaryotes, Fru-6P => UDP-GlcNAc (M00909)
UDP-MurNAc biosynthesis, Fru-6P => UDP-MurNAc (M00995)

Related pathways:
Glycolysis / Gluconeogenesis; Citrate cycle (TCA cycle); Pentose phosphate pathway; Pentose and glucuronate interconversions; Fructose and mannose metabolism; Galactose metabolism; Fatty acid biosynthesis; Mycolic acid biosynthesis; Ubiquinone and other terpenoid-quinone biosynthesis; Oxidative phosphorylation; Arginine biosynthesis; Purine metabolism; Pyrimidine metabolism; Alanine, aspartate and glutamate metabolism; Glycine, serine and threonine metabolism; Monobactam biosynthesis; Cysteine and methionine metabolism; Valine, leucine and isoleucine degradation; Lysine biosynthesis; Lysine degradation; Arginine and proline metabolism; Phenylalanine, tyrosine and tryptophan biosynthesis; Taurine and hypotaurine metabolism; Selenocompound metabolism; D-Amino acid metabolism; Glutathione metabolism; Starch and sucrose metabolism; Amino sugar and nucleotide sugar metabolism; Streptomycin biosynthesis; Lipopolysaccharide biosynthesis; O-Antigen nucleotide sugar biosynthesis; Peptidoglycan biosynthesis; Glycerolipid metabolism; Inositol phosphate metabolism; Glycerophospholipid metabolism; Pyruvate metabolism; Glyoxylate and dicarboxylate metabolism; Propanoate metabolism; One carbon pool by folate; Methane metabolism; Carbon fixation by Calvin cycle; Other carbon fixation pathways; Thiamine metabolism; Riboflavin metabolism; Vitamin B6 metabolism; Nicotinate and nicotinamide metabolism; Pantothenate and CoA biosynthesis; Biotin metabolism; Lipoic acid metabolism; Folate biosynthesis; Porphyrin metabolism; Terpenoid backbone biosynthesis; Biosynthesis of various plant secondary metabolites
